Pathway: Biosynthesis of amino acids - Chitiniphilus purpureus
KEGG pathway chic01230
Organism: Chitiniphilus purpureus (Prokaryotes > Bacteria > Betaproteobacteria > Chitiniphilus)
The steps and any description are KEGG's general ones. This genome's genes are matched to them by orthology.
Only part of this genome's gene assignments is listed here.
Class: Pathway map

This map presents a modular architecture of the biosynthesis pathways of twenty amino acids, which may be viewed as consisting of the core part and its extensions. The core part is the KEGG module for conversion of three-carbon compounds from glyceraldehyde-3P to pyruvate, together with the pathways around serine and glycine. This KEGG module is the most conserved one in the KEGG MODULE database and is found in almost all the completely sequenced genomes. The extensions are the pathways containing the reaction modules RM001, RM033, RM032, and RM002 for biosynthesis of branched-chain amino acids (left) and basic amino acids (bottom), and the pathways for biosynthesis of histidine and aromatic amino acids (top right). It is interesting to note that the so-called essential amino acids that cannot be synthesized in human and other organisms generally appear in these extensions. Furthermore, the bottom extension of basic amino acids appears to be most divergent containing multiple pathways for lysine biosynthesis and multiple gene sets for arginine biosynthesis.

## Valine/isoleucine biosynthesis, pyruvate => valine / 2-oxobutanoate => isoleucine (module M00019, complete in this genome)
Step 1: Pyruvate => (S)-2-Acetolactate. (S)-2-Acetolactate + CO2 <=> 2 Pyruvate (R00226, EC 2.2.1.6). Catalysed by acetolactate synthase I/II/III large subunit: ilvB (N8I74_03645); acetolactate synthase I/III small subunit: ilvN (N8I74_03640).
Step 2: (S)-2-Acetolactate <=> 3-Hydroxy-3-methyl-2-oxobutanoic acid (R05071, EC 1.1.1.86). Catalysed by ketol-acid reductoisomerase: ilvC (N8I74_03635).
Step 3: 3-Hydroxy-3-methyl-2-oxobutanoic acid => (R)-2,3-Dihydroxy-3-methylbutanoate. (R)-2,3-Dihydroxy-3-methylbutanoate + NADP+ <=> 3-Hydroxy-3-methyl-2-oxobutanoic acid + NADPH + H+ (R04440, EC 1.1.1.86). Catalysed by ketol-acid reductoisomerase: ilvC.
- Alternative to steps 2-3: (S)-2-Acetolactate => (R)-2,3-Dihydroxy-3-methylbutanoate. (R)-2,3-Dihydroxy-3-methylbutanoate + NADP+ <=> (S)-2-Acetolactate + NADPH + H+ (R04439, EC 1.1.1.86). Catalysed by ketol-acid reductoisomerase: ilvC.
Step 4: (R)-2,3-Dihydroxy-3-methylbutanoate => 3-Methyl-2-oxobutanoic acid. (R)-2,3-Dihydroxy-3-methylbutanoate <=> 3-Methyl-2-oxobutanoic acid + H2O (R04441, EC 4.2.1.9). Catalysed by dihydroxy-acid dehydratase: ilvD (N8I74_05070).
Step 5: 3-Methyl-2-oxobutanoic acid <=> L-Valine. L-Valine + 2-Oxoglutarate <=> 3-Methyl-2-oxobutanoic acid + L-Glutamate (R01214, EC 2.6.1.42). Catalysed by branched-chain amino acid aminotransferase: N8I74_09560, N8I74_12480.
Step 6: New starting compound: 2-Oxobutanoate => (S)-2-Aceto-2-hydroxybutanoate. Pyruvate + 2-Oxobutanoate <=> (S)-2-Aceto-2-hydroxybutanoate + CO2 (R08648, EC 2.2.1.6). Catalysed by acetolactate synthase I/II/III large subunit: ilvB; acetolactate synthase I/III small subunit: ilvN.
Step 7: (S)-2-Aceto-2-hydroxybutanoate <=> (R)-3-Hydroxy-3-methyl-2-oxopentanoate (R05069, EC 1.1.1.86). Catalysed by ketol-acid reductoisomerase: ilvC.
Step 8: (R)-3-Hydroxy-3-methyl-2-oxopentanoate => (R)-2,3-Dihydroxy-3-methylpentanoate. (R)-2,3-Dihydroxy-3-methylpentanoate + NADP+ <=> (R)-3-Hydroxy-3-methyl-2-oxopentanoate + NADPH + H+ (R05068, EC 1.1.1.86). Catalysed by ketol-acid reductoisomerase: ilvC.
Step 9: (R)-2,3-Dihydroxy-3-methylpentanoate => (S)-3-Methyl-2-oxopentanoic acid. (R)-2,3-Dihydroxy-3-methylpentanoate <=> (S)-3-Methyl-2-oxopentanoic acid + H2O (R05070, EC 4.2.1.9). Catalysed by dihydroxy-acid dehydratase: ilvD.
Step 10: (S)-3-Methyl-2-oxopentanoic acid <=> L-Isoleucine. L-Isoleucine + 2-Oxoglutarate <=> (S)-3-Methyl-2-oxopentanoic acid + L-Glutamate (R02199, EC 2.6.1.42). Catalysed by branched-chain amino acid aminotransferase: N8I74_09560, N8I74_12480.

## Lysine biosynthesis, succinyl-DAP pathway, aspartate => lysine (module M00016, complete in this genome)
Step 1: L-Aspartate => 4-Phospho-L-aspartate. Reaction R00480.
Step 2: 4-Phospho-L-aspartate => L-Aspartate 4-semialdehyde. L-Aspartate 4-semialdehyde + Orthophosphate + NADP+ <=> 4-Phospho-L-aspartate + NADPH + H+ (R02291, EC 1.2.1.11). Catalysed by aspartate-semialdehyde dehydrogenase: asd (N8I74_18540).
Step 3: L-Aspartate 4-semialdehyde => (2S,4S)-4-Hydroxy-2,3,4,5-tetrahydrodipicolinate. Reaction R10147.
Step 4: (2S,4S)-4-Hydroxy-2,3,4,5-tetrahydrodipicolinate => 2,3,4,5-Tetrahydrodipicolinate. 2,3,4,5-Tetrahydrodipicolinate + NAD+ + H2O <=> (2S,4S)-4-Hydroxy-2,3,4,5-tetrahydrodipicolinate + NADH + H+ (R04198, EC 1.17.1.8). Catalysed by 4-hydroxy-tetrahydrodipicolinate reductase: dapB (N8I74_07770). Alternatively: 2,3,4,5-Tetrahydrodipicolinate + NADP+ + H2O <=> (2S,4S)-4-Hydroxy-2,3,4,5-tetrahydrodipicolinate + NADPH + H+ (R04199, EC 1.17.1.8). Catalysed by 4-hydroxy-tetrahydrodipicolinate reductase: dapB.
Step 5: 2,3,4,5-Tetrahydrodipicolinate => N-Succinyl-2-L-amino-6-oxoheptanedioate. Succinyl-CoA + 2,3,4,5-Tetrahydrodipicolinate + H2O <=> CoA + N-Succinyl-2-L-amino-6-oxoheptanedioate (R04365, EC 2.3.1.117). Catalysed by 2,3,4,5-tetrahydropyridine-2,6-dicarboxylate N-succinyltransferase: dapD (N8I74_13535).
Step 6: N-Succinyl-2-L-amino-6-oxoheptanedioate => N-Succinyl-LL-2,6-diaminoheptanedioate. N-Succinyl-LL-2,6-diaminoheptanedioate + 2-Oxoglutarate <=> N-Succinyl-2-L-amino-6-oxoheptanedioate + L-Glutamate (R04475, EC 2.6.1.17). Catalysed by acetylornithine/N-succinyldiaminopimelate aminotransferase: N8I74_19045; N-succinyldiaminopimelate aminotransferase: dapC (N8I74_13530).
Step 7: N-Succinyl-LL-2,6-diaminoheptanedioate => LL-2,6-Diaminoheptanedioate. N-Succinyl-LL-2,6-diaminoheptanedioate + H2O <=> Succinate + LL-2,6-Diaminoheptanedioate (R02734, EC 3.5.1.18). Catalysed by succinyl-diaminopimelate desuccinylase: dapE (N8I74_08760).
Step 8: LL-2,6-Diaminoheptanedioate <=> meso-2,6-Diaminoheptanedioate (R02735, EC 5.1.1.7). Catalysed by diaminopimelate epimerase: dapF (N8I74_17775).
Step 9: meso-2,6-Diaminoheptanedioate => L-Lysine. meso-2,6-Diaminoheptanedioate <=> L-Lysine + CO2 (R00451, EC 4.1.1.20). Catalysed by diaminopimelate decarboxylase: lysA (N8I74_11955).

## Shikimate pathway, phosphoenolpyruvate + erythrose-4P => chorismate (module M00022, complete in this genome)
Step 1: Phosphoenolpyruvate + D-Erythrose 4-phosphate => 2-Dehydro-3-deoxy-D-arabino-heptonate 7-phosphate. Phosphoenolpyruvate + D-Erythrose 4-phosphate + H2O <=> 2-Dehydro-3-deoxy-D-arabino-heptonate 7-phosphate + Orthophosphate (R01826, EC 2.5.1.54). Catalysed by 3-deoxy-7-phosphoheptulonate synthase: aroG (N8I74_01285); 3-deoxy-7-phosphoheptulonate synthase: aroF (N8I74_10325).
Step 2: 2-Dehydro-3-deoxy-D-arabino-heptonate 7-phosphate => 3-Dehydroquinate. 2-Dehydro-3-deoxy-D-arabino-heptonate 7-phosphate <=> 3-Dehydroquinate + Orthophosphate (R03083, EC 4.2.3.4). Catalysed by 3-dehydroquinate synthase: aroB (N8I74_03585).
Step 3: 3-Dehydroquinate => 3-Dehydroshikimate. 3-Dehydroquinate <=> 3-Dehydroshikimate + H2O (R03084, EC 4.2.1.10). Catalysed by 3-dehydroquinate dehydratase II: aroQ (N8I74_07070).
Step 4: 3-Dehydroshikimate => Shikimate. Shikimate + NADP+ <=> 3-Dehydroshikimate + NADPH + H+ (R02413, EC 1.1.1.25). Catalysed by shikimate dehydrogenase: aroE (N8I74_03960).
Step 5: Shikimate => Shikimate 3-phosphate. Reaction R02412.
Step 6: Shikimate 3-phosphate => 5-O-(1-Carboxyvinyl)-3-phosphoshikimate. Phosphoenolpyruvate + Shikimate 3-phosphate <=> Orthophosphate + 5-O-(1-Carboxyvinyl)-3-phosphoshikimate (R03460, EC 2.5.1.19). Catalysed by 3-phosphoshikimate 1-carboxyvinyltransferase: aroA (N8I74_09540).
Step 7: 5-O-(1-Carboxyvinyl)-3-phosphoshikimate => Chorismate. 5-O-(1-Carboxyvinyl)-3-phosphoshikimate <=> Chorismate + Orthophosphate (R01714, EC 4.2.3.5). Catalysed by chorismate synthase: aroC (N8I74_17060).

## Histidine biosynthesis, PRPP => histidine (module M00026, complete in this genome)
Step 1: 5-Phospho-alpha-D-ribose 1-diphosphate => 1-(5-Phospho-D-ribosyl)-ATP. 1-(5-Phospho-D-ribosyl)-ATP + Diphosphate <=> ATP + 5-Phospho-alpha-D-ribose 1-diphosphate (R01071, EC 2.4.2.17). Catalysed by ATP phosphoribosyltransferase: hisG (N8I74_18270).
Step 2: 1-(5-Phospho-D-ribosyl)-ATP => Phosphoribosyl-AMP. Reaction R04035.
Step 3: Phosphoribosyl-AMP => 5-(5-Phospho-D-ribosylaminoformimino)-1-(5-phosphoribosyl)-imidazole-4-carboxamide. Phosphoribosyl-AMP + H2O <=> 5-(5-Phospho-D-ribosylaminoformimino)-1-(5-phosphoribosyl)-imidazole-4-carboxamide (R04037, EC 3.5.4.19). Catalysed by phosphoribosyl-AMP cyclohydrolase: hisI (N8I74_18115).
Step 4: 5-(5-Phospho-D-ribosylaminoformimino)-1-(5-phosphoribosyl)-imidazole-4-carboxamide <=> N-(5'-Phospho-D-1'-ribulosylformimino)-5-amino-1-(5''-phospho-D-ribosyl)-4-imidazolecarboxamide (R04640, EC 5.3.1.16). Catalysed by phosphoribosylformimino-5-aminoimidazole carboxamide ribotide isomerase: hisA (N8I74_18130).
Step 5: N-(5'-Phospho-D-1'-ribulosylformimino)-5-amino-1-(5''-phospho-D-ribosyl)-4-imidazolecarboxamide => D-erythro-1-(Imidazol-4-yl)glycerol 3-phosphate. N-(5'-Phospho-D-1'-ribulosylformimino)-5-amino-1-(5''-phospho-D-ribosyl)-4-imidazolecarboxamide + L-Glutamine <=> D-erythro-1-(Imidazol-4-yl)glycerol 3-phosphate + 1-(5'-Phosphoribosyl)-5-amino-4-imidazolecarboxamide + L-Glutamate (R04558, EC 4.3.2.10). Catalysed by imidazole glycerol-phosphate synthase subunit HisF: hisF (N8I74_18125); imidazole glycerol-phosphate synthase subunit HisH: hisH (N8I74_18135).
Step 6: D-erythro-1-(Imidazol-4-yl)glycerol 3-phosphate => 3-(Imidazol-4-yl)-2-oxopropyl phosphate. D-erythro-1-(Imidazol-4-yl)glycerol 3-phosphate <=> 3-(Imidazol-4-yl)-2-oxopropyl phosphate + H2O (R03457, EC 4.2.1.19). Catalysed by imidazoleglycerol-phosphate dehydratase: hisB (N8I74_18140).
Step 7: 3-(Imidazol-4-yl)-2-oxopropyl phosphate => L-Histidinol phosphate. L-Histidinol phosphate + 2-Oxoglutarate <=> 3-(Imidazol-4-yl)-2-oxopropyl phosphate + L-Glutamate (R03243, EC 2.6.1.9). Catalysed by histidinol-phosphate aminotransferase: hisC (N8I74_13875), hisC (N8I74_16660).
Step 8: L-Histidinol phosphate => L-Histidinol. Reaction R03013.
Step 9: L-Histidinol => L-Histidinal. L-Histidinol + NAD+ <=> L-Histidinal + NADH + H+ (R03012, EC 1.1.1.23). Catalysed by histidinol dehydrogenase: hisD (N8I74_18150).
Step 10: L-Histidinal => L-Histidine. L-Histidinal + H2O + NAD+ <=> L-Histidine + NADH + H+ (R01163, EC 1.1.1.23). Catalysed by histidinol dehydrogenase: hisD.

## Glycolysis, core module involving three-carbon compounds (module M00002, complete in this genome)
Step 1: Glycerone phosphate <=> D-Glyceraldehyde 3-phosphate. D-Glyceraldehyde 3-phosphate <=> Glycerone phosphate (R01015, EC 5.3.1.1). Catalysed by triosephosphate isomerase (TIM): tpiA (N8I74_16025).
Step 2: D-Glyceraldehyde 3-phosphate <=> 3-Phospho-D-glyceroyl phosphate. D-Glyceraldehyde 3-phosphate + Orthophosphate + NAD+ <=> 3-Phospho-D-glyceroyl phosphate + NADH + H+ (R01061, EC 1.2.1.12). Catalysed by glyceraldehyde 3-phosphate dehydrogenase (phosphorylating): gap (N8I74_15245).
Step 3: 3-Phospho-D-glyceroyl phosphate <=> 3-Phospho-D-glycerate. ATP + 3-Phospho-D-glycerate <=> ADP + 3-Phospho-D-glyceroyl phosphate (R01512, EC 2.7.2.3). Catalysed by phosphoglycerate kinase: N8I74_04785.
Step 4: 3-Phospho-D-glycerate <=> 2-Phospho-D-glycerate. 2-Phospho-D-glycerate <=> 3-Phospho-D-glycerate (R01518, EC 5.4.2.12). Catalysed by 2,3-bisphosphoglycerate-independent phosphoglycerate mutase: gpmI (N8I74_06285).
Step 5: 2-Phospho-D-glycerate <=> Phosphoenolpyruvate. 2-Phospho-D-glycerate <=> Phosphoenolpyruvate + H2O (R00658, EC 4.2.1.11). Catalysed by enolase 1/2/3: eno (N8I74_13270).
Step 6: Phosphoenolpyruvate => Pyruvate. ATP + Pyruvate <=> ADP + Phosphoenolpyruvate (R00200, EC 2.7.1.40). Catalysed by pyruvate kinase: pyk (N8I74_14085).

## Tryptophan biosynthesis, chorismate => tryptophan (module M00023, complete in this genome)
Step 1: Chorismate => Anthranilate. Chorismate + Ammonia <=> Anthranilate + Pyruvate + H2O (R00985, EC 4.1.3.27). Catalysed by anthranilate synthase component I: trpE (N8I74_09255); anthranilate synthase component II: N8I74_09250. Alternatively: Chorismate + L-Glutamine <=> Anthranilate + Pyruvate + L-Glutamate (R00986, EC 4.1.3.27). Catalysed by anthranilate synthase component I: trpE; anthranilate synthase component II: N8I74_09250.
Step 2: Anthranilate => N-(5-Phospho-D-ribosyl)anthranilate. N-(5-Phospho-D-ribosyl)anthranilate + Diphosphate <=> Anthranilate + 5-Phospho-alpha-D-ribose 1-diphosphate (R01073, EC 2.4.2.18). Catalysed by anthranilate phosphoribosyltransferase: trpD (N8I74_09245).
Step 3: N-(5-Phospho-D-ribosyl)anthranilate => 1-(2-Carboxyphenylamino)-1-deoxy-D-ribulose 5-phosphate. Reaction R03509.
Step 4: 1-(2-Carboxyphenylamino)-1-deoxy-D-ribulose 5-phosphate => Indoleglycerol phosphate. 1-(2-Carboxyphenylamino)-1-deoxy-D-ribulose 5-phosphate <=> Indoleglycerol phosphate + CO2 + H2O (R03508, EC 4.1.1.48). Catalysed by indole-3-glycerol phosphate synthase: trpC (N8I74_09240).
Step 5: Indoleglycerol phosphate => L-Tryptophan. L-Serine + Indoleglycerol phosphate <=> L-Tryptophan + D-Glyceraldehyde 3-phosphate + H2O (R02722, EC 4.2.1.20). Catalysed by tryptophan synthase alpha chain: trpA (N8I74_10435); tryptophan synthase beta chain: trpB (N8I74_10430).

## Ornithine biosynthesis, glutamate => ornithine (module M00028, complete in this genome)
Step 1: L-Glutamate => N-Acetyl-L-glutamate. Acetyl-CoA + L-Glutamate <=> CoA + N-Acetyl-L-glutamate (R00259, EC 2.3.1.1). Catalysed by glutamate N-acetyltransferase / amino-acid N-acetyltransferase: argJ (N8I74_06310); amino-acid N-acetyltransferase: argA (N8I74_17790).
Step 2: N-Acetyl-L-glutamate => N-Acetyl-L-glutamate 5-phosphate. ATP + N-Acetyl-L-glutamate <=> ADP + N-Acetyl-L-glutamate 5-phosphate (R02649, EC 2.7.2.8). Catalysed by acetylglutamate kinase: argB (N8I74_04165).
Step 3: N-Acetyl-L-glutamate 5-phosphate => N-Acetyl-L-glutamate 5-semialdehyde. N-Acetyl-L-glutamate 5-semialdehyde + Orthophosphate + NADP+ <=> N-Acetyl-L-glutamate 5-phosphate + NADPH + H+ (R03443, EC 1.2.1.38). Catalysed by N-acetyl-gamma-glutamyl-phosphate reductase: argC (N8I74_13000).
Step 4: N-Acetyl-L-glutamate 5-semialdehyde => N-Acetylornithine. N-Acetylornithine + 2-Oxoglutarate <=> N-Acetyl-L-glutamate 5-semialdehyde + L-Glutamate (R02283, EC 2.6.1.11). Catalysed by acetylornithine/N-succinyldiaminopimelate aminotransferase: N8I74_19045.
Step 5: N-Acetylornithine => L-Ornithine. N-Acetylornithine + L-Glutamate <=> L-Ornithine + N-Acetyl-L-glutamate (R02282, EC 2.3.1.35). Catalysed by glutamate N-acetyltransferase / amino-acid N-acetyltransferase: argJ.

## Phenylalanine biosynthesis, chorismate => phenylpyruvate => phenylalanine (module M00024, complete in this genome)
Step 1: Chorismate <=> Prephenate (R01715, EC 5.4.99.5). Catalysed by chorismate mutase / prephenate dehydratase: pheA (N8I74_13885).
Step 2: Prephenate => Phenylpyruvate. Prephenate <=> Phenylpyruvate + H2O + CO2 (R01373, EC 4.2.1.51). Catalysed by chorismate mutase / prephenate dehydratase: pheA.
Step 3: Phenylpyruvate => L-Phenylalanine. L-Phenylalanine + 2-Oxoglutarate <=> Phenylpyruvate + L-Glutamate (R00694, EC 2.6.1.1, 2.6.1.57, 2.6.1.9). Catalysed by aspartate aminotransferase: N8I74_01915; histidinol-phosphate aminotransferase: hisC; aromatic-amino-acid transaminase: N8I74_06510.

## Citrate cycle, first carbon oxidation, oxaloacetate => 2-oxoglutarate (module M00010, complete in this genome)
Step 1: Oxaloacetate + Acetyl-CoA => Citrate. Citrate + CoA <=> Acetyl-CoA + H2O + Oxaloacetate (R00351, EC 2.3.3.1). Catalysed by citrate synthase: gltA (N8I74_10770).
Step 2: Citrate => Isocitrate. Citrate <=> cis-Aconitate + H2O (R01325, EC 4.2.1.3). Catalysed by aconitate hydratase 2 / 2-methylisocitrate dehydratase: acnB (N8I74_12595); aconitate hydratase A / 2-methylisocitrate dehydratase: acnA (N8I74_12605). Then: Isocitrate <=> cis-Aconitate + H2O (R01900, EC 4.2.1.3). Catalysed by aconitate hydratase 2 / 2-methylisocitrate dehydratase: acnB; aconitate hydratase A / 2-methylisocitrate dehydratase: acnA. Alternatively: Citrate <=> Isocitrate (R01324, EC 4.2.1.3). Catalysed by aconitate hydratase 2 / 2-methylisocitrate dehydratase: acnB; aconitate hydratase A / 2-methylisocitrate dehydratase: acnA.
Step 3: Isocitrate => 2-Oxoglutarate. Isocitrate + NADP+ <=> Oxalosuccinate + NADPH + H+ (R01899, EC 1.1.1.42). Catalysed by isocitrate dehydrogenase: icd (N8I74_06175). Then: Oxalosuccinate <=> 2-Oxoglutarate + CO2 (R00268, EC 1.1.1.42). Catalysed by isocitrate dehydrogenase: icd. Alternatively: Isocitrate + NADP+ <=> 2-Oxoglutarate + CO2 + NADPH + H+ (R00267, EC 1.1.1.42). Catalysed by isocitrate dehydrogenase: icd.

## Pentose phosphate pathway, non-oxidative phase, fructose-6P => ribose-5P (module M00007, complete in this genome)
Step 1: D-Fructose 6-phosphate + D-Glyceraldehyde 3-phosphate <=> D-Erythrose 4-phosphate + D-Xylulose 5-phosphate. Reaction R01067.
Step 2: D-Erythrose 4-phosphate + D-Fructose 6-phosphate <=> Sedoheptulose 7-phosphate + D-Glyceraldehyde 3-phosphate. Sedoheptulose 7-phosphate + D-Glyceraldehyde 3-phosphate <=> D-Erythrose 4-phosphate + D-Fructose 6-phosphate (R08575, EC 2.2.1.2). Catalysed by transaldolase: tal (N8I74_04945).
Step 3: Sedoheptulose 7-phosphate + D-Glyceraldehyde 3-phosphate <=> D-Ribose 5-phosphate + D-Xylulose 5-phosphate. Reaction R01641.
Step 4: D-Xylulose 5-phosphate <=> D-Ribulose 5-phosphate. D-Ribulose 5-phosphate <=> D-Xylulose 5-phosphate (R01529, EC 5.1.3.1). Catalysed by ribulose-phosphate 3-epimerase: rpe (N8I74_12375).
Step 5: D-Ribulose 5-phosphate <=> D-Ribose 5-phosphate. D-Ribose 5-phosphate <=> D-Ribulose 5-phosphate (R01056, EC 5.3.1.6). Catalysed by ribose 5-phosphate isomerase A: rpiA (N8I74_05035).

## Arginine biosynthesis, ornithine => arginine (module M00844, complete in this genome)
Step 1: Carbamoyl phosphate + L-Ornithine => L-Citrulline. Carbamoyl phosphate + L-Ornithine <=> Orthophosphate + L-Citrulline (R01398, EC 2.1.3.3). Catalysed by ornithine carbamoyltransferase: argF (N8I74_08490).
Step 2: L-Citrulline + L-Aspartate => N-(L-Arginino)succinate. ATP + L-Citrulline + L-Aspartate <=> AMP + Diphosphate + N-(L-Arginino)succinate (R01954, EC 6.3.4.5). Catalysed by argininosuccinate synthase: N8I74_08480.
Step 3: N-(L-Arginino)succinate => L-Arginine + Fumarate. N-(L-Arginino)succinate <=> Fumarate + L-Arginine (R01086, EC 4.3.2.1). Catalysed by argininosuccinate lyase: argH (N8I74_01575).

## Cysteine biosynthesis, serine => cysteine (module M00021, complete in this genome)
Step 1: L-Serine => O-Acetyl-L-serine. L-Serine + Acetyl-CoA <=> O-Acetyl-L-serine + CoA (R00586, EC 2.3.1.30). Catalysed by serine O-acetyltransferase: cysE (N8I74_04020), cysE (N8I74_16340).
Step 2: O-Acetyl-L-serine + Hydrogen sulfide => L-Cysteine. O-Acetyl-L-serine + Hydrogen sulfide <=> L-Cysteine + Acetate (R00897, EC 2.5.1.47). Catalysed by cysteine synthase: cysK (N8I74_02945).

## Proline biosynthesis, glutamate => proline (module M00015, complete in this genome)
Step 1: L-Glutamate => L-Glutamyl 5-phosphate. ATP + L-Glutamate <=> ADP + L-Glutamyl 5-phosphate (R00239, EC 2.7.2.11). Catalysed by glutamate 5-kinase: proB (N8I74_02565).
Step 2: L-Glutamyl 5-phosphate => L-Glutamate 5-semialdehyde. Reaction R03313.
Step 3: L-Glutamate 5-semialdehyde => (S)-1-Pyrroline-5-carboxylate. L-Glutamate 5-semialdehyde <=> (S)-1-Pyrroline-5-carboxylate + H2O (R03314). Non-enzymatic.
Step 4: (S)-1-Pyrroline-5-carboxylate => L-Proline. L-Proline + NADP+ <=> (S)-1-Pyrroline-5-carboxylate + NADPH + H+ (R01251, EC 1.5.1.2). Catalysed by pyrroline-5-carboxylate reductase: proC (N8I74_15500).

## Methionine biosynthesis, aspartate => homoserine => methionine (module M00017, partly present)
Step 1: L-Aspartate => 4-Phospho-L-aspartate. Reaction R00480.
Step 2: 4-Phospho-L-aspartate => L-Aspartate 4-semialdehyde. Reaction R02291 (asd), as in step 2 of module M00016.
Step 3: L-Aspartate 4-semialdehyde => L-Homoserine. Reaction R01773 or R01775.
Step 4: L-Homoserine => O-Succinyl-L-homoserine. Succinyl-CoA + L-Homoserine <=> CoA + O-Succinyl-L-homoserine (R01777, EC 2.3.1.46). Catalysed by homoserine O-acetyltransferase/O-succinyltransferase: N8I74_00690.
Step 5: O-Succinyl-L-homoserine => L-Cystathionine. Reaction R03260.
Step 6: From the product of step 3: L-Homoserine => O-Phospho-L-homoserine. Reaction R01771.
Step 7: O-Phospho-L-homoserine => L-Cystathionine. Reaction R13363.
Step 8: L-Cystathionine => L-Homocysteine. L-Cystathionine + H2O <=> L-Homocysteine + Ammonia + Pyruvate (R01286, EC 4.4.1.13). Catalysed by cysteine-S-conjugate beta-lyase: N8I74_01500.
Step 9: L-Homocysteine => L-Methionine. 5-Methyltetrahydrofolate + L-Homocysteine <=> Tetrahydrofolate + L-Methionine (R00946, EC 2.1.1.13). Catalysed by 5-methyltetrahydrofolate--homocysteine methyltransferase: metH (N8I74_17365). Alternatively: 5-Methyltetrahydropteroyltri-L-glutamate + L-Homocysteine <=> Tetrahydropteroyltri-L-glutamate + L-Methionine (R04405, EC 2.1.1.14). Catalysed by 5-methyltetrahydropteroyltriglutamate--homocysteine methyltransferase: metE (N8I74_07920), metE (N8I74_17570).

## Isoleucine biosynthesis, pyruvate => 2-oxobutanoate (module M00535, partly present)
Step 1: Pyruvate => (R)-2-Methylmalate. Reaction R07399.
Step 2: (R)-2-Methylmalate => 2-Methylmaleate. (R)-2-Methylmalate <=> 2-Methylmaleate + H2O (R03896, EC 4.2.1.35). Catalysed by 3-isopropylmalate/(R)-2-methylmalate dehydratase large subunit: leuC (N8I74_11925); 3-isopropylmalate/(R)-2-methylmalate dehydratase small subunit: leuD (N8I74_11935).
Step 3: 2-Methylmaleate => D-erythro-3-Methylmalate. 2-Methylmaleate + H2O <=> D-erythro-3-Methylmalate (R03898, EC 4.2.1.35). Catalysed by 3-isopropylmalate/(R)-2-methylmalate dehydratase large subunit: leuC; 3-isopropylmalate/(R)-2-methylmalate dehydratase small subunit: leuD.
Step 4: D-erythro-3-Methylmalate => 2-Oxobutanoate. 2-Oxobutanoate + CO2 + NADH + H+ <=> D-erythro-3-Methylmalate + NAD+ (R00994, EC 1.1.1.85). Catalysed by 3-isopropylmalate dehydrogenase: leuB (N8I74_11945).

## Serine biosynthesis, glycerate-3P => serine (module M00020, partly present)
Step 1: 3-Phospho-D-glycerate <=> 3-Phosphonooxypyruvate. Reaction R01513.
Step 2: 3-Phosphonooxypyruvate <=> O-Phospho-L-serine. O-Phospho-L-serine + 2-Oxoglutarate <=> 3-Phosphonooxypyruvate + L-Glutamate (R04173, EC 2.6.1.52). Catalysed by phosphoserine aminotransferase: serC (N8I74_13895).
Step 3: O-Phospho-L-serine => L-Serine. O-Phospho-L-serine + H2O <=> L-Serine + Orthophosphate (R00582, EC 3.1.3.3). Catalysed by phosphoserine phosphatase: serB (N8I74_14475).

## Formaldehyde assimilation, ribulose monophosphate pathway (module M00345, partly present)
Step 1: D-Ribulose 5-phosphate + Formaldehyde <=> D-arabino-Hex-3-ulose 6-phosphate. Reaction R05338.
Step 2: D-arabino-Hex-3-ulose 6-phosphate <=> D-Fructose 6-phosphate. Reaction R05339.
Step 3: D-Fructose 6-phosphate <=> D-Fructose 1,6-bisphosphate. ATP + D-Fructose 6-phosphate <=> ADP + D-Fructose 1,6-bisphosphate (R00756, EC 2.7.1.11). Catalysed by ATP-dependent phosphofructokinase / diphosphate-dependent phosphofructokinase: N8I74_04270.
Step 4: D-Fructose 1,6-bisphosphate <=> D-Glyceraldehyde 3-phosphate. D-Fructose 1,6-bisphosphate <=> Glycerone phosphate + D-Glyceraldehyde 3-phosphate (R01068, EC 4.1.2.13). Catalysed by fructose-bisphosphate aldolase, class II: fba (N8I74_04795).

## Further reactions
- L-Threonine => 2-Oxobutanoate. L-Threonine <=> 2-Oxobutanoate + Ammonia (R00996, EC 4.3.1.19). Catalysed by threonine dehydratase: ilvA (N8I74_01635).
- L-Methionine => S-Adenosyl-L-methionine. Orthophosphate + Diphosphate + S-Adenosyl-L-methionine <=> ATP + L-Methionine + H2O (R00177, EC 2.5.1.6). Catalysed by S-adenosylmethionine synthetase: metK (N8I74_18595).
- O-Phospho-L-homoserine => L-Threonine. O-Phospho-L-homoserine + H2O <=> L-Threonine + Orthophosphate (R01466, EC 4.2.3.1). Catalysed by threonine synthase: thrC (N8I74_07180).
- 3-(4-Hydroxyphenyl)pyruvate => L-Tyrosine. L-Tyrosine + 2-Oxoglutarate <=> 3-(4-Hydroxyphenyl)pyruvate + L-Glutamate (R00734, EC 2.6.1.1, 2.6.1.57, 2.6.1.9). Catalysed by aspartate aminotransferase: N8I74_01915; histidinol-phosphate aminotransferase: hisC; aromatic-amino-acid transaminase: N8I74_06510.
- Prephenate => L-Arogenate. Oxaloacetate + L-Arogenate <=> L-Aspartate + Prephenate (R01731, EC 2.6.1.57). Catalysed by aromatic-amino-acid transaminase: N8I74_06510.
- L-Arogenate => L-Phenylalanine. L-Arogenate <=> L-Phenylalanine + H2O + CO2 (R00691, EC 4.2.1.51). Catalysed by chorismate mutase / prephenate dehydratase: pheA.
- D-Ribose 5-phosphate => 5-Phospho-alpha-D-ribose 1-diphosphate. ATP + D-Ribose 5-phosphate <=> AMP + 5-Phospho-alpha-D-ribose 1-diphosphate (R01049, EC 2.7.6.1). Catalysed by ribose-phosphate pyrophosphokinase: N8I74_03840.
- 3-Methyl-2-oxobutanoic acid => alpha-Isopropylmalate. alpha-Isopropylmalate + CoA <=> Acetyl-CoA + 3-Methyl-2-oxobutanoic acid + H2O (R01213, EC 2.3.3.13). Catalysed by 2-isopropylmalate synthase: N8I74_03605, leuA (N8I74_04400).
- alpha-Isopropylmalate => (2R,3S)-3-Isopropylmalate. (2R,3S)-3-Isopropylmalate <=> alpha-Isopropylmalate (R10170, EC 4.2.1.33). Catalysed by 3-isopropylmalate/(R)-2-methylmalate dehydratase large subunit: leuC; 3-isopropylmalate/(R)-2-methylmalate dehydratase small subunit: leuD.
- (2R,3S)-3-Isopropylmalate => 4-Methyl-2-oxopentanoate. (2R,3S)-3-Isopropylmalate + NAD+ <=> 4-Methyl-2-oxopentanoate + CO2 + NADH + H+ (R10052, EC 1.1.1.85). Catalysed by 3-isopropylmalate dehydrogenase: leuB.
- L-Aspartate <=> Oxaloacetate. L-Aspartate + 2-Oxoglutarate <=> Oxaloacetate + L-Glutamate (R00355, EC 2.6.1.1). Catalysed by aspartate aminotransferase: N8I74_01915.
- L-Aspartate => L-Asparagine. ATP + L-Aspartate + L-Glutamine + H2O <=> AMP + Diphosphate + L-Asparagine + L-Glutamate (R00578, EC 6.3.5.4). Catalysed by asparagine synthase (glutamine-hydrolysing): asnB (N8I74_01955), asnB (N8I74_14275).
- L-Glutamate => L-Glutamine. ATP + L-Glutamate + Ammonia <=> ADP + Orthophosphate + L-Glutamine (R00253, EC 6.3.1.2). Catalysed by glutamine synthetase: glnA (N8I74_03970).
- L-Glutamine => L-Glutamate. 2 L-Glutamate + NADP+ <=> L-Glutamine + 2-Oxoglutarate + NADPH + H+ (R00114, EC 1.4.1.13). Catalysed by glutamate synthase (NADPH) large chain: gltB (N8I74_17445); glutamate synthase (NADPH) small chain: N8I74_17440.
- L-Serine => Pyruvate. L-Serine <=> Pyruvate + Ammonia (R00220, EC 4.3.1.19). Catalysed by threonine dehydratase: ilvA.
- 2-Oxoglutarate <=> L-Glutamate. L-Alanine + 2-Oxoglutarate <=> Pyruvate + L-Glutamate (R00258, EC 2.6.1.2). Catalysed by alanine-synthesizing transaminase: N8I74_07190.
- (S)-1-Pyrroline-5-carboxylate => L-Proline. L-Proline + NAD+ <=> (S)-1-Pyrroline-5-carboxylate + NADH + H+ (R01248, EC 1.5.1.2). Catalysed by pyrroline-5-carboxylate reductase: proC.
- O-Phospho-L-serine => L-Cysteine. O-Phospho-L-serine + Hydrogen sulfide <=> L-Cysteine + Orthophosphate (R07274, EC 2.5.1.47). Catalysed by cysteine synthase: cysK.
- O-Acetyl-L-serine => S-Sulfo-L-cysteine. O-Acetyl-L-serine + Thiosulfate <=> S-Sulfo-L-cysteine + Acetate (R03132, EC 2.5.1.144). Catalysed by S-sulfo-L-cysteine synthase (O-acetyl-L-serine-dependent): cysM (N8I74_14615).
- L-Histidinol => L-Histidine. L-Histidinol + 2 NAD+ + H2O <=> L-Histidine + 2 NADH + 2 H+ (R01158, EC 1.1.1.23). Catalysed by histidinol dehydrogenase: hisD.
- L-Leucine <=> 4-Methyl-2-oxopentanoate. L-Leucine + 2-Oxoglutarate <=> 4-Methyl-2-oxopentanoate + L-Glutamate (R01090, EC 2.6.1.42). Catalysed by branched-chain amino acid aminotransferase: N8I74_09560, N8I74_12480.

## Modules complete in this genome
- Valine/isoleucine biosynthesis, pyruvate => valine / 2-oxobutanoate => isoleucine (M00019)
- Cysteine biosynthesis, serine => cysteine (M00021)
- Shikimate pathway, phosphoenolpyruvate + erythrose-4P => chorismate (M00022)
- Tryptophan biosynthesis, chorismate => tryptophan (M00023)
- Phenylalanine biosynthesis, chorismate => phenylpyruvate => phenylalanine (M00024)
- Tyrosine biosynthesis, chorismate => HPP => tyrosine (M00025)
- Histidine biosynthesis, PRPP => histidine (M00026)
- Ornithine biosynthesis, glutamate => ornithine (M00028)
- Citrate cycle, first carbon oxidation, oxaloacetate => 2-oxoglutarate (M00010)
- Glycolysis, core module involving three-carbon compounds (M00002)
- PRPP biosynthesis, ribose-5P => PRPP (M00005)
- Pentose phosphate pathway, non-oxidative phase, fructose-6P => ribose-5P (M00007)
- Proline biosynthesis, glutamate => proline (M00015)
- Lysine biosynthesis, succinyl-DAP pathway, aspartate => lysine (M00016)
- Isoleucine biosynthesis, threonine => 2-oxobutanoate => isoleucine (M00570)
- Leucine biosynthesis, 2-oxoisovalerate => 2-oxoisocaproate (M00432)
- Arginine biosynthesis, ornithine => arginine (M00844)
